Citrate cycle (TCA cycle) in Saccharomyces cerevisiae S288C
Subsystem of Model Exported from COBRA Toolbox (hongzhonglu/yeast_GEM_multi_omics_analysis), a genome-scale metabolic model of Saccharomyces cerevisiae S288C. It holds 14 reactions and 20 genes.

1. citrate synthase, peroxisomal (r_0301)
   acetyl-CoA + H2O + oxaloacetate → citrate + coenzyme A + H+  (cytoplasm)
   Genes: CIT2 [YCR005C]

2. citrate to cis-aconitate(3-), cytoplasmic (r_0303)
   citrate ⇌ cis-aconitate + H2O  (cytoplasm)
   Genes: ACO1 [YLR304C]

3. cis-aconitate(3-) to isocitrate (r_2305)
   cis-aconitate + H2O ⇌ isocitrate  (cytoplasm)
   Genes: ACO1 [YLR304C]

4. fumarase, cytoplasmic (r_0452)
   fumarate + H2O ⇌ (S)-malate  (cytoplasm)
   Genes: FUM1 [YPL262W]

5. malate dehydrogenase, cytoplasmic (r_0714)
   (S)-malate + NAD ⇌ H+ + NADH + oxaloacetate  (cytoplasm)
   Genes: MDH2 [YOL126C]

6. malate dehydrogenase (r_0713)
   (S)-malate + NAD ⇌ H+ + NADH + oxaloacetate  (cytoplasm)
   Genes: MDH1 [YKL085W]

7. citrate synthase (r_0300)
   acetyl-CoA + H2O + oxaloacetate → citrate + coenzyme A + H+  (cytoplasm)
   Genes: CIT1 [YNR001C] or CIT3 [YPR001W]

8. citrate to cis-aconitate(3-) (r_0302)
   citrate ⇌ cis-aconitate + H2O  (cytoplasm)
   Genes: ACO1 [YLR304C]

9. cis-aconitate(3-) to isocitrate (r_0280)
   cis-aconitate + H2O ⇌ isocitrate  (cytoplasm)
   Genes: ACO1 [YLR304C]

10. isocitrate dehydrogenase (NAD+) (r_0658)
   isocitrate + NAD → 2-oxoglutarate + carbon dioxide + NADH  (cytoplasm)
   Genes: IDH1 [YNL037C] and IDH2 [YOR136W]

11. oxoglutarate dehydrogenase (lipoamide) (r_0832)
   2-oxoglutarate + H+ + lipoamide → carbon dioxide + S(8)-succinyldihydrolipoamide  (cytoplasm)
   Genes: (KGD2 [YDR148C] and LPD1 [YFL018C] and KGD1 [YIL125W] and KGD4 [YFR049W]) or (KGD2 [YDR148C] and LPD1 [YFL018C] and KGD1 [YIL125W])

12. oxoglutarate dehydrogenase (dihydrolipoamide S-succinyltransferase) (r_0831)
   coenzyme A + S(8)-succinyldihydrolipoamide → dihydrolipoamide + succinyl-CoA  (cytoplasm)
   Genes: (KGD2 [YDR148C] and LPD1 [YFL018C] and KGD1 [YIL125W] and KGD4 [YFR049W]) or (KGD2 [YDR148C] and LPD1 [YFL018C] and KGD1 [YIL125W])

13. isocitrate dehydrogenase (r_2131)
   isocitrate + NADP(+) → 2-oxoglutarate + carbon dioxide + NADPH  (cytoplasm)
   Genes: IDP1 [YDL066W]

14. succinate dehydrogenase (ubiquinone-6) (r_1021)
   succinate + ubiquinone-6 ⇌ fumarate + ubiquinol-6  (cytoplasm)
   Genes: (SDH4 [YDR178W] and SDH9 [YJL045W] and SDH3 [YKL141W] and SDH2 [YLL041C]) or (SDH4 [YDR178W] and SDH3 [YKL141W] and SDH1 [YKL148C] and SDH2 [YLL041C]) or (SHH4 [YLR164W] and SDH9 [YJL045W] and SDH3 [YKL141W] and SDH2 [YLL041C])

Genes: ACO1, CIT1, CIT3, CIT2, FUM1, IDH1, IDH2, MDH1, MDH2, KGD2, LPD1, KGD1, KGD4, SDH4, SDH9, SDH3, SDH2, SDH1, SHH4, IDP1